One subsystem of 548480.3.PATRIC.KEGGprot.bhi (csbl/cdifficile_diet_interactions), a genome-scale metabolic model of an organism or community that the file does not name: 7 reactions and 7 genes.
The model file names no subsystems; reactions are grouped by the subsystem or pathway that their identifiers have in BiGG, VMH, KEGG or MetaCyc, so a group may be only a fragment of its pathway.
Gene identifiers with a prefix, such as blk:BLNIAS_02699, appear to be sequence matches in KEGG and can belong to other species.

- D-fructose-1-phosphate ⇌ D-Glyceraldehyde + Glycerone-phosphate in the cytosol. D-Fructose 1-phosphate D-glyceraldehyde-3-phosphate-lyase (EC 4.1.2.13), encoded by blk:BLNIAS_02699.
- Levan + H2O ⇌ D-Fructose in the cytosol. beta-D-Fructan fructohydrolase (EC 3.2.1.80), encoded by marf:CJ739_2575.
- D-Fructose + ATP ⇌ 6-O-phosphonato-beta-D-fructofuranose + ADP + H+ in the cytosol. ATP:D-fructose 6-phosphotransferase (EC 2.7.1.1, 2.7.1.4), encoded by blb:BBMN68_230.
- ALPHA-D-GLUCOSE ⇌ D-Fructose in the cytosol. alpha-D-Glucose aldose-ketose-isomerase (EC 5.3.1.5), encoded by blo:BL1704.
- D-Mannose1-phosphate ⇌ D-mannose-6-phosphate in the cytosol. D-Mannose 6-phosphate 1,6-phosphomutase (EC 5.4.2.8), encoded by fsl:EJO69_03760.
- D-Mannitol + Protein N-pros-phosphohistidine ⇌ 1-O-phosphonato-D-mannitol + Protein histidine in the cytosol. Protein-N(pai)-phosphohistidine:sugar N(pai)-phosphotransferase (EC 2.7.1.69), encoded by dat:HRM2_08670.
- GTP + D-Mannose1-phosphate → PPi + GDP-mannose in the cytosol. Mannose-1-Phosphate Guanylyltransferase (EC 2.7.7.13), encoded by ful:C4N20_04100.

Subsystem: Fructose and mannose metabolism